One subsystem of Path2Models BMID000000141634, a genome-scale metabolic model of Shewanella baltica (strain OS155 / ATCC BAA-1091): 7 reactions and 8 genes.
The model assigns no subsystems; reactions are grouped by the KEGG pathway of their KEGG reaction, so a group may be only a fragment of its pathway. Arrows are two-way because the pipeline did not curate directions.

1. Homogentisate:oxygen 1,2-oxidoreductase (decyclizing), EC 1.13.11.5
   H(+) + 4-maleylacetoacetate ⇌ homogentisate + dioxygen  (intracellular)
   Genes: Sbal_2615 or MetaCyc_GCTA_2681_MONOMER

2. 2-phenylacetamide amidohydrolase, EC 3.5.1.4
   H(+) + H2O + 2-phenylacetamide ⇌ H(+) + NH4(+) + phenylacetate  (intracellular)
   Genes: Sbal_3131

3. R05551, EC 3.5.1.4, 3.5.1.49
   H2O + acrylamide ⇌ acrylate + NH4(+)  (intracellular)
   Genes: Sbal_3131 or MetaCyc_GCTA_3228_MONOMER

4. Acrylonitrile aminohydrolase, EC 3.5.5.1, 3.5.5.5, 3.5.5.7
   H(+) + 2 H2O + acrylonitrile ⇌ H(+) + acrylate + NH4(+)  (intracellular)

5. acrylamide hydro-lyase, EC 4.2.1.66, 4.2.1.84
   H2O + acrylonitrile ⇌ acrylamide  (intracellular)

6. 4-Maleylacetoacetate cis-trans-isomerase, EC 5.2.1.2
   4-maleylacetoacetate ⇌ 4-fumarylacetoacetate(2-)  (intracellular)
   Genes: MetaCyc_GCTA_1514_MONOMER

7. 4-fumarylacetoacetate fumarylhydrolase, EC 3.7.1.2
   H2O + 4-fumarylacetoacetate(2-) ⇌ H(+) + acetoacetate + fumarate(2-)  (intracellular)
   Genes: Sbal_1487 or MetaCyc_GCTA_1429_MONOMER or MetaCyc_GCTA_1513_MONOMER

Subsystem: Styrene degradation